Transport, Outer Membrane in Shigella flexneri 2a str 301
Subsystem of EMBL GEMs Shigella flexneri 2a str 301, a genome-scale metabolic model of Shigella flexneri 2a str 301. It holds 40 reactions and 26 genes.
The model file names no subsystems; reactions are grouped by the subsystem or pathway that their identifiers have in BiGG, VMH, KEGG or MetaCyc, so a group may be only a fragment of its pathway.

1. 1,4-alpha-D-glucan transport via diffusion (extracellular to periplasm) irreversible (14GLUCANtexi), EC 2.4.1.161
   1,4-alpha-D-glucan [extracellular space] → 1,4-alpha-D-glucan [periplasm]
   Genes: NP_709883.2

2. N-acetylneuraminate transport via diffusion (extracellular to periplasm) (ACNAMtex)
   N-Acetylneuraminate [extracellular space] ⇌ N-Acetylneuraminate [periplasm]
   Genes: NP_706848.1 or NP_707819.1 or NP_708110.1 or NP_709924.3

3. Adenosine transport via diffusion (extracellular to periplasm) (ADNtex)
   Adenosine [extracellular space] ⇌ Adenosine [periplasm]
   Genes: NP_706299.2

4. Arsenate transporter (extracellular to periplasm) (ASO4tex)
   Arsenate [extracellular space] ⇌ Arsenate [periplasm]
   Genes: NP_708453.1 or NP_709330.4

5. Butanol transport via diffusion (extracellular to periplasm) (BTOHtex)
   Butanol [extracellular space] ⇌ Butanol [periplasm]
   Genes: NP_708453.1 or NP_709330.4

6. Benzoate transport via diffusion (extracellular to periplasm) (BZtex)
   Benzoate [extracellular space] ⇌ Benzoate [periplasm]
   Genes: NP_708453.1 or NP_709330.4

7. Chloramphenicol transport via TolC system (CMtpp)
   Chloramphenicol [periplasm] + H+ [periplasm] → H+ [cytosol] + Chloramphenicol [extracellular space]
   Genes: (NP_706355.1 and NP_706356.2 and NP_708846.2) or (NP_706356.2 and NP_707968.1 and NP_708846.2) or (NP_706356.2 and NP_708308.1 and NP_708846.2) or (NP_707967.1 and NP_708308.1 and NP_708846.2)

8. Deoxyadenosine transport via diffusion (extracellular to periplasm) (DADNtex)
   Deoxyadenosine [extracellular space] ⇌ Deoxyadenosine [periplasm]
   Genes: NP_706299.2

9. Deoxycytidine transport via diffusion (extracellular to periplasm) (DCYTtex)
   Deoxycytidine [extracellular space] ⇌ Deoxycytidine [periplasm]
   Genes: NP_706299.2

10. Fatty acid (dodecanoate) transport via facilitated irreversible diffusion (extracellular to periplasm) (DDCAtexi)
   Dodecanoate (n-C12:0) [extracellular space] → Dodecanoate (n-C12:0) [periplasm]
   Genes: NP_708225.2

11. Doxorubicin transport via TolC system (DOXRBCNtpp)
   Doxorubicin [periplasm] + H+ [periplasm] → H+ [cytosol] + Doxorubicin [extracellular space]
   Genes: (NP_706355.1 and NP_706356.2 and NP_708846.2) or (NP_706356.2 and NP_707968.1 and NP_708846.2) or (NP_706356.2 and NP_708308.1 and NP_708846.2) or (NP_707967.1 and NP_708308.1 and NP_708846.2)

12. Deoxyuridine transport via diffusion (extracellular to periplasm) (DURItex)
   Deoxyuridine [extracellular space] ⇌ Deoxyuridine [periplasm]
   Genes: NP_706299.2

13. Fe-enterobactin transport via ton system (extracellular) (FEENTERtonex)
   Fe-enterobactin [extracellular space] + H+ [periplasm] → H+ [cytosol] + Fe-enterobactin [periplasm]
   Genes: NP_706439.1 and NP_707161.2 and NP_708821.1 and NP_708822.1

14. Ferroxamine transport via ton system (extracellular) (FEOXAMtonex)
   Ferroxamine [extracellular space] + H+ [periplasm] → H+ [cytosol] + Ferroxamine [periplasm]
   Genes: NP_706098.1 and NP_707161.2 and NP_708821.1 and NP_708822.1

15. Fusidic acid transport via TolC system (FUSAtpp)
   Fusidic acid [periplasm] + H+ [periplasm] → H+ [cytosol] + Fusidic acid [extracellular space]
   Genes: (NP_706355.1 and NP_706356.2 and NP_708846.2) or (NP_706356.2 and NP_707968.1 and NP_708846.2) or (NP_706356.2 and NP_708308.1 and NP_708846.2) or (NP_707967.1 and NP_708308.1 and NP_708846.2)

16. Guanine transport via diffusion (extracellular to periplasm) (GUAtex)
   Guanine [extracellular space] ⇌ Guanine [periplasm]
   Genes: NP_706299.2 or NP_708453.1 or NP_709330.4

17. Hexadecanoate transport via facilitated irreversible diffusion (extracellular to periplasm) (HDCAtexi)
   Hexadecanoate (n-C16:0) [extracellular space] → Hexadecanoate (n-C16:0) [periplasm]
   Genes: NP_708225.2

18. Hexadecenoate transport via facilitated irreversible diffusion (extracellular to periplasm) (HDCEAtexi)
   Hexadecenoate (n-C16:1) [extracellular space] → Hexadecenoate (n-C16:1) [periplasm]
   Genes: NP_708225.2

19. 4-hydroxyphenylacetate transport via diffusion (extracellular to periplasm) (HPAtex)
   4-Hydroxyphenylacetate [extracellular space] ⇌ 4-Hydroxyphenylacetate [periplasm]
   Genes: NP_706241.2 or NP_706848.1 or NP_707524.3 or NP_707819.1 or NP_708110.1

20. Inosine transport via diffusion (extracellular to periplasm) (INStex)
   Inosine [extracellular space] ⇌ Inosine [periplasm]
   Genes: NP_706299.2

21. Maltohexaose transport via diffusion (extracellular to periplasm) irreversible (MALTHXtexi)
   Maltohexaose [extracellular space] → Maltohexaose [periplasm]
   Genes: NP_709883.2

22. MaltopentaoseMaltotriose transport via diffusion (extracellular to periplasm) irreversible (MALTPTtexi)
   Maltopentaose [extracellular space] → Maltopentaose [periplasm]
   Genes: NP_709883.2

23. MaltoseMaltotriose transport via diffusion (extracellular to periplasm) irreversible (MALTtexi)
   Maltose [extracellular space] → Maltose [periplasm]
   Genes: NP_709883.2

24. Maltotriose transport via diffusion (extracellular to periplasm) irreversible (MALTTRtexi)
   Maltotriose [extracellular space] → Maltotriose [periplasm]
   Genes: NP_709883.2

25. MaltotetraoseMaltotriose transport via diffusion (extracellular to periplasm) irreversible (MALTTTRtexi)
   Maltotetraose [extracellular space] → Maltotetraose [periplasm]
   Genes: NP_709883.2

26. Minocycline transport via TolC system (MINCYCtpp)
   H+ [periplasm] + Minocycline [periplasm] → H+ [cytosol] + Minocycline [extracellular space]
   Genes: (NP_706355.1 and NP_706356.2 and NP_708846.2) or (NP_706356.2 and NP_707968.1 and NP_708846.2) or (NP_706356.2 and NP_708308.1 and NP_708846.2) or (NP_707967.1 and NP_708308.1 and NP_708846.2)

27. Myo-inositol phosphate transport via diffusion (extracellular to periplasm) (MINOHPtexi)
   Myo-Inositol hexakisphosphate [extracellular space] → Myo-Inositol hexakisphosphate [periplasm]

28. Octadecanoate transport via facilitated irreversible diffusion (extracellular to periplasm) (OCDCAtexi)
   Octadecanoate (n-C18:0) [extracellular space] → Octadecanoate (n-C18:0) [periplasm]
   Genes: NP_708225.2

29. Octadecenoate (n-C18:1) transport via facilitated irreversible diffusion (extracellular to periplasm) (OCDCEAtexi)
   Octadecenoate (n-C18:1) [extracellular space] → Octadecenoate (n-C18:1) [periplasm]
   Genes: NP_708225.2

30. Oxalate:Formate antiporter (extracellular to periplasm) (OXFOtex)
   Oxalate [extracellular space] ⇌ Oxalate [periplasm]
   Genes: NP_708453.1 or NP_709330.4

31. Salmochelin S4 Fe III transport via ton system extracellular (SALCHS4FEtonex)
   H+ [periplasm] + Salmochelin-S4-Fe-III [extracellular space] → H+ [cytosol] + Salmochelin-S4-Fe-III [periplasm]
   Genes: (NP_706439.1 and NP_707161.2 and NP_708821.1 and NP_708822.1) or (NP_706439.1 and NP_708183.1 and NP_709561.1 and NP_709562.2) or (NP_707161.2 and NP_708821.1 and NP_708822.1 and NP_709458.2)

32. Toluene  outer membrane porin transport (TOLtex)
   Toluene [extracellular space] ⇌ Toluene [periplasm]
   Genes: NP_708453.1 or NP_709330.4

33. Tetradecanoate transport via facilitated irreversible diffusion (extracellular to periplasm) (TTDCAtexi)
   Tetradecanoate (n-C14:0) [extracellular space] → Tetradecanoate (n-C14:0) [periplasm]
   Genes: NP_708225.2

34. Tetradecenoate transport via facilitated irreversible diffusion (extracellular to periplasm) (TTDCEAtexi)
   Tetradecenoate (n-C14:1) [extracellular space] → Tetradecenoate (n-C14:1) [periplasm]
   Genes: NP_708225.2

35. Tetracycline transport via TolC system (TTRCYCtpp)
   H+ [periplasm] + Tetracycline [periplasm] → H+ [cytosol] + Tetracycline [extracellular space]
   Genes: (NP_706355.1 and NP_706356.2 and NP_708846.2) or (NP_706356.2 and NP_707968.1 and NP_708846.2) or (NP_706356.2 and NP_708308.1 and NP_708846.2) or (NP_707967.1 and NP_708308.1 and NP_708846.2)

36. Uridine transport via diffusion (extracellular to periplasm) (URItex)
   Uridine [extracellular space] ⇌ Uridine [periplasm]
   Genes: NP_706299.2

37. Novobiocin transport via diffusion (extracellular to periplasm) (NOVBCNtex)
   Novobiocin [extracellular space] ⇌ Novobiocin [periplasm]
   Genes: none (spontaneous)

38. Novobiocin transport via TolC system (NOVBCNtpp)
   H+ [periplasm] + Novobiocin [periplasm] → H+ [cytosol] + Novobiocin [extracellular space]
   Genes: (NP_706355.1 and NP_706356.2 and NP_708846.2) or (NP_706356.2 and NP_707968.1 and NP_708846.2) or (NP_706356.2 and NP_708308.1 and NP_708846.2) or (NP_707967.1 and NP_708308.1 and NP_708846.2)

39. Rifampin transport via diffusion (extracellular to periplasm) (RFAMPtex)
   Rifampin [extracellular space] ⇌ Rifampin [periplasm]
   Genes: none (spontaneous)

40. Rifampin transport via TolC system (RFAMPtpp)
   H+ [periplasm] + Rifampin [periplasm] → H+ [cytosol] + Rifampin [extracellular space]
   Genes: (NP_706355.1 and NP_706356.2 and NP_708846.2) or (NP_706356.2 and NP_707968.1 and NP_708846.2) or (NP_706356.2 and NP_708308.1 and NP_708846.2) or (NP_707967.1 and NP_708308.1 and NP_708846.2)